EMBL GEMs Serratia marcescens subsp marcescens Db11: Murein Recycling
Organism: Serratia marcescens subsp marcescens Db11
31 reactions and 32 genes.
The model file names no subsystems; reactions are grouped by the subsystem or pathway that their identifiers have in BiGG, VMH, KEGG or MetaCyc, so a group may be only a fragment of its pathway.

- H2O + Two disacharide linked murein units, tripeptide crosslinked tetrapeptide (A2pm->D-ala) (middle of chain) -> Two linked disacharide tetrapeptide and tripeptide murein units (uncrosslinked, middle of chain) in the periplasm. Murein D,D-endopeptidase (murein3px4p) (periplasm), encoded by WP_025301951.1 or WP_025303719.1 or WP_025305050.1.
- Two linked disacharide tetrapeptide and tripeptide murein units (uncrosslinked, middle of chain) -> N-Acetyl-D-glucosamine(anhydrous)N-Acetylmuramyl-tripeptide + N-Acetyl-D-glucosamine(anhydrous)N-Acetylmuramyl-tetrapeptide in the periplasm. Murein lytic transglycosylase (murein4p3p) (periplasm), encoded by mltC [WP_004937402_1] or WP_025301650.1 or WP_025302607.1 or WP_025303744.1 or WP_025303935.1 or WP_025304054.1 or WP_038630194.1.
- N-Acetyl-D-glucosamine(anhydrous)N-Acetylmuramyl-tripeptide + H2O -> L-alanine-D-glutamate-meso-2,6-diaminoheptanedioate + N-Acetyl-D-glucosamine(anhydrous)N-Acetylmuramic acid in the periplasm. N-Acetyl-D-glucosamine(anhydrous)N-Acetylmuramyl-tripeptide amidase (periplasm), encoded by WP_025303792.1 or WP_025304055.1 or WP_025305018.1.
- ATP [cytosol] + H2O [cytosol] + L-alanine-D-glutamate-meso-2,6-diaminoheptanedioate [periplasm] -> L-alanine-D-glutamate-meso-2,6-diaminoheptanedioate [cytosol] + ADP [cytosol] + H+ [cytosol] + Phosphate [cytosol]. Tripeptide (LalaDgluMdap) transport via ABC system (periplasm), encoded by oppB [WP_004932150_1] and WP_025303071.1 and WP_025303072.1 and WP_025303073.1 and WP_038629357.1.
- L-alanine-D-glutamate-meso-2,6-diaminoheptanedioate + H2O -> Meso-2,6-Diaminoheptanedioate + L-alanine-D-glutamate in the cytosol. L-alanyl-gamma-D-glutamyl-meso-diaminopimelate hydrolase, encoded by WP_025302995.1.
- L-alanine-D-glutamate <-> L-alanine-L-glutamate in the cytosol. L-alanyl-gamma-glutamate epimerase (EC 5.1.1.20), encoded by WP_025302996.1.
- L-alanine-L-glutamate + H2O -> L-Alanine + L-Glutamate in the cytosol. L-alanyl-gamma-L-glutamate peptidase (EC 3.4.13.18), encoded by WP_025301673.1.
- L-alanine-D-glutamate-meso-2,6-diaminoheptanedioate + ATP + UDP-N-acetylmuramate -> ADP + H+ + Phosphate + UDP-N-acetylmuramoyl-L-alanyl-D-gamma-glutamyl-meso-2,6-diaminopimelate in the cytosol. UDP-N-acetylmuramate:L-alanyl-gamma-D-glutamyl-meso-diaminopimelate ligase, encoded by WP_025305041.1.
- N-Acetyl-D-glucosamine(anhydrous)N-Acetylmuramic acid [periplasm] + H+ [periplasm] -> N-Acetyl-D-glucosamine(anhydrous)N-Acetylmuramic acid [cytosol] + H+ [cytosol]. GlcNAc-anhMurNAc transport in via proton symport (periplasm), encoded by WP_025301764.1.
- N-Acetyl-D-glucosamine(anhydrous)N-Acetylmuramic acid + H2O -> N-Acetyl-D-glucosamine + 1,6-anhydrous-N-Acetylmuramate in the cytosol. N-Acetyl-D-glucosamine(anhydrous)N-Acetylmuramyl beta -1,4-N-acetylglucosaminidase, encoded by WP_038629191.1.
- N-Acetyl-D-glucosamine + ATP -> N-Acetyl-D-glucosamine 6-phosphate + ADP + H+ in the cytosol. N-acetylglucosamine kinase (EC 2.7.1.59), encoded by WP_025302504.1.
- 1,6-anhydrous-N-Acetylmuramate + ATP + H2O -> N-acetylmuramate 6-phosphate + ADP + H+ in the cytosol. 1,6-anhydrous-N-Acetylmuramate kinase, encoded by WP_025302667.1.
- N-Acetyl-D-glucosamine(anhydrous)N-Acetylmuramyl-tripeptide [periplasm] + H+ [periplasm] -> N-Acetyl-D-glucosamine(anhydrous)N-Acetylmuramyl-tripeptide [cytosol] + H+ [cytosol]. GlcNAc-anhMurNAc tripeptide transport in via proton symport (periplasm), encoded by WP_025301764.1.
- N-Acetyl-D-glucosamine(anhydrous)N-Acetylmuramyl-tripeptide + H2O -> L-alanine-D-glutamate-meso-2,6-diaminoheptanedioate + N-Acetyl-D-glucosamine(anhydrous)N-Acetylmuramic acid in the cytosol. N-Acetyl-D-glucosamine(anhydrous)N-Acetylmuramyl-tripeptide amidase, encoded by WP_025301585.1.
- N-Acetyl-D-glucosamine(anhydrous)N-Acetylmuramyl-tripeptide + H2O -> N-Acetyl-D-glucosamine + 1,6-anhydrous-N-Acetylmuramyl-tripeptide in the cytosol. N-Acetyl-D-glucosamine(anhydrous)N-Acetylmuramyl-tripeptide beta -1,4-N-acetylglucosaminidase, encoded by WP_038629191.1.
- 1,6-anhydrous-N-Acetylmuramyl-tripeptide + H2O -> L-alanine-D-glutamate-meso-2,6-diaminoheptanedioate + 1,6-anhydrous-N-Acetylmuramate in the cytosol. Anhydrous-N-Acetylmuramyl-tripeptide amidase, encoded by WP_025301585.1.
- N-Acetyl-D-glucosamine(anhydrous)N-Acetylmuramyl-tetrapeptide + H2O -> L-alanine-D-glutamate-meso-2,6-diaminoheptanedioate-D-alanine + N-Acetyl-D-glucosamine(anhydrous)N-Acetylmuramic acid in the periplasm. N-Acetyl-D-glucosamine(anhydrous)N-Acetylmuramyl-tetrapeptide amidase (periplasm), encoded by WP_025303792.1 or WP_025304055.1 or WP_025305018.1.
- ATP [cytosol] + H2O [cytosol] + L-alanine-D-glutamate-meso-2,6-diaminoheptanedioate-D-alanine [periplasm] -> L-alanine-D-glutamate-meso-2,6-diaminoheptanedioate-D-alanine [cytosol] + ADP [cytosol] + H+ [cytosol] + Phosphate [cytosol]. Tetrapeptide (LalaDgluMdapDala) transport via ABC system (periplasm), encoded by oppB [WP_004932150_1] and WP_025303071.1 and WP_025303072.1 and WP_025303073.1 and WP_025303074.1.
- L-alanine-D-glutamate-meso-2,6-diaminoheptanedioate-D-alanine + ATP + UDP-N-acetylmuramate -> ADP + H+ + Phosphate + UDP-N-acetylmuramoyl-L-alanyl-D-gamma-glutamyl-meso-2,6-diaminopimelate-D-alanine in the cytosol. UDP-N-acetylmuramate:L-alanyl-gamma-D-glutamyl-meso-diaminopimelate-D-alanine ligase, encoded by WP_025305041.1.
- H2O + UDP-N-acetylmuramoyl-L-alanyl-D-gamma-glutamyl-meso-2,6-diaminopimelate-D-alanine -> D-Alanine + UDP-N-acetylmuramoyl-L-alanyl-D-gamma-glutamyl-meso-2,6-diaminopimelate in the cytosol. UDP-N-acetylmuramoyl-L-alanyl-D-gamma-glutamyl-meso-2,6-diaminopimelate-D-alanine L,D-carboxypeptidase, no gene assigned.
- N-Acetyl-D-glucosamine(anhydrous)N-Acetylmuramyl-tetrapeptide [periplasm] + H+ [periplasm] -> N-Acetyl-D-glucosamine(anhydrous)N-Acetylmuramyl-tetrapeptide [cytosol] + H+ [cytosol]. GlcNAc-anhMurNAc tetrapeptide transport in via proton symport (periplasm), encoded by WP_025301764.1.
- N-Acetyl-D-glucosamine(anhydrous)N-Acetylmuramyl-tetrapeptide + H2O -> L-alanine-D-glutamate-meso-2,6-diaminoheptanedioate-D-alanine + N-Acetyl-D-glucosamine(anhydrous)N-Acetylmuramic acid in the cytosol. N-Acetyl-D-glucosamine(anhydrous)N-Acetylmuramyl-tetrapeptide amidase, encoded by WP_025301585.1.
- N-Acetyl-D-glucosamine(anhydrous)N-Acetylmuramyl-tetrapeptide + H2O -> N-Acetyl-D-glucosamine + 1,6-anhydrous-N-Acetylmuramyl-tetrapeptide in the cytosol. N-Acetyl-D-glucosamine(anhydrous)N-Acetylmuramyl-tetrapeptide beta -1,4-N-acetylglucosaminidase, encoded by WP_038629191.1.
- 1,6-anhydrous-N-Acetylmuramyl-tetrapeptide + H2O -> L-alanine-D-glutamate-meso-2,6-diaminoheptanedioate-D-alanine + 1,6-anhydrous-N-Acetylmuramate in the cytosol. Anhydrous-N-Acetylmuramyl-tetrapeptide amidase, encoded by WP_025301585.1.
- H2O + Two disacharide linked murein units, pentapeptide crosslinked tetrapeptide (A2pm->D-ala) (middle of chain) -> Two linked disacharide pentapeptide and tetrapeptide murein units (uncrosslinked, middle of chain) in the periplasm. Murein D,D-endopeptidase (murein5px4p) (periplasm), encoded by WP_025301951.1 or WP_025303719.1 or WP_025305050.1.
- H2O + Three disacharide linked murein units (tetrapeptide crosslinked tetrapeptide (A2pm->D-ala) & tetrapeptide corsslinked tetrapeptide (A2pm->D-ala)) (middle of chain) -> Three disacharide linked murein units (tetrapeptide crosslinked tetrapeptide (A2pm->D-ala), one uncrosslinked tetrapaptide) (middle of chain) in the periplasm. Murein D,D-endopeptidase (murein4px4px4p) (periplasm), encoded by WP_025301951.1 or WP_025303719.1 or WP_025305050.1.
- Three disacharide linked murein units (tetrapeptide crosslinked tetrapeptide (A2pm->D-ala), one uncrosslinked tetrapaptide) (middle of chain) -> N-Acetyl-D-glucosamine(anhydrous)N-Acetylmuramyl-tetrapeptide + Two disacharide linked murein units, tetrapeptide corsslinked tetrapeptide (A2pm->D-ala) (middle of chain) in the periplasm. Murein lytic transglycosylase (murein4px4p4p) (periplasm), encoded by mltC [WP_004937402_1] or WP_025301650.1 or WP_025302607.1 or WP_025303744.1 or WP_025303935.1 or WP_025304054.1 or WP_038630194.1.
- H2O + Two disacharide linked murein units, tetrapeptide corsslinked tetrapeptide (A2pm->D-ala) (middle of chain) -> Two linked disacharide tetrapeptide murein units (uncrosslinked, middle of chain) in the periplasm. Murein D,D-endopeptidase (murein4px4p) (periplasm), encoded by WP_025301951.1 or WP_025303719.1 or WP_025305050.1.
- Two linked disacharide tetrapeptide murein units (uncrosslinked, middle of chain) -> 2 N-Acetyl-D-glucosamine(anhydrous)N-Acetylmuramyl-tetrapeptide in the periplasm. Murein lytic transglycosylase (murein4p4p) (periplasm), encoded by mltC [WP_004937402_1] or WP_025301650.1 or WP_025302607.1 or WP_025303744.1 or WP_025303935.1 or WP_025304054.1 or WP_038630194.1.
- H2O + Two disacharide linked murein units, pentapeptide corsslinked tripeptide (A2pm->A2pm) (middle of chain) -> Two linked disacharide pentapeptide and tripeptide murein units (uncrosslinked, middle of chain) in the periplasm. Murein L,D-endopeptidase (murein5px3p) (periplasm), encoded by WP_025303089.1 or WP_025303122.1 or WP_025303839.1 or WP_025304680.1.
- Two linked disacharide tripeptide murein units (uncrosslinked, middle of chain) -> 2 N-Acetyl-D-glucosamine(anhydrous)N-Acetylmuramyl-tripeptide in the periplasm. Murein lytic transglycosylase (murein3p3p) (periplasm), encoded by mltC [WP_004937402_1] or WP_025301650.1 or WP_025302607.1 or WP_025303744.1 or WP_025303935.1 or WP_025304054.1 or WP_038630194.1.